MGYG000316747.gff (ParkinsonLab/ChickenGIT_modeling): dimethyl sulfide biosynthesis from methionine
Organism: an organism or community that the file does not name
4 reactions and 1 gene.

- H2O + L-Methionine => NH3 + MTTL + 2-Oxobutyrate in the cytosol. L-methionine methanethiol-lyase (deaminating;2-oxobutanoate-forming) (EC 4.4.1.11), encoded by MGYG000316747_2_71388_70147.
- H2O + Selenomethionine <=> NH3 + 2-Oxobutyrate + Methaneselenol in the cytosol. Selenomethionine methanethiol-lyase (deaminating) (EC 4.4.1.11), encoded by MGYG000316747_2_71388_70147.
- L-Methionine <=> MTTL + 2-Aminobut-2-enoate in the cytosol. L-methionine methanethiol-lyase (EC 4.4.1.11), encoded by MGYG000316747_2_71388_70147.
- H2O + 2-Aminobut-2-enoate => NH3 + 2-Oxobutyrate in the cytosol. 2-Aminobut-2-enoate aminohydrolase (spontaneous) (EC 4.4.1.11), encoded by MGYG000316747_2_71388_70147.